# Biosynthesis of secondary metabolites - Methylorubrum extorquens DM4 (part 1 of 3)
KEGG pathway mdi01110
Organism: Methylorubrum extorquens DM4 (Prokaryotes > Bacteria > Alphaproteobacteria > Methylorubrum)
The steps and any description are KEGG's general ones. This genome's genes are matched to them by orthology.
Class: Pathway map

Valine/isoleucine biosynthesis, pyruvate => valine / 2-oxobutanoate => isoleucine (module M00019, complete in this genome):
(1) Pyruvate <=> (S)-2-Acetolactate. (S)-2-Acetolactate + CO2 <=> 2 Pyruvate (R00226, EC 2.2.1.6). Catalysed by acetolactate synthase I/II/III large subunit: METDI5652, ilvI (METDI5922); acetolactate synthase I/III small subunit: ilvH (METDI5924).
(2) (S)-2-Acetolactate <=> 3-Hydroxy-3-methyl-2-oxobutanoic acid (R05071, EC 1.1.1.86). Catalysed by ketol-acid reductoisomerase: ilvC (METDI0158).
(3) 3-Hydroxy-3-methyl-2-oxobutanoic acid <=> (R)-2,3-Dihydroxy-3-methylbutanoate. (R)-2,3-Dihydroxy-3-methylbutanoate + NADP+ <=> 3-Hydroxy-3-methyl-2-oxobutanoic acid + NADPH + H+ (R04440, EC 1.1.1.86). Catalysed by ketol-acid reductoisomerase: ilvC.
  Alternative to steps 2-3: (S)-2-Acetolactate => (R)-2,3-Dihydroxy-3-methylbutanoate. (R)-2,3-Dihydroxy-3-methylbutanoate + NADP+ <=> (S)-2-Acetolactate + NADPH + H+ (R04439, EC 1.1.1.86). Catalysed by ketol-acid reductoisomerase: ilvC.
(4) (R)-2,3-Dihydroxy-3-methylbutanoate <=> 3-Methyl-2-oxobutanoic acid. (R)-2,3-Dihydroxy-3-methylbutanoate <=> 3-Methyl-2-oxobutanoic acid + H2O (R04441, EC 4.2.1.9). Catalysed by dihydroxy-acid dehydratase: METDI2716, ilvD (METDI3434).
(5) 3-Methyl-2-oxobutanoic acid <=> L-Valine. L-Valine + 2-Oxoglutarate <=> 3-Methyl-2-oxobutanoic acid + L-Glutamate (R01214, EC 2.6.1.42). Catalysed by branched-chain amino acid aminotransferase: METDI3320, METDI4893, METDI5654.
(6) New starting compound: 2-Oxobutanoate <=> (S)-2-Aceto-2-hydroxybutanoate. Pyruvate + 2-Oxobutanoate <=> (S)-2-Aceto-2-hydroxybutanoate + CO2 (R08648, EC 2.2.1.6). Catalysed by acetolactate synthase I/II/III large subunit: METDI5652, ilvI; acetolactate synthase I/III small subunit: ilvH.
(7) (S)-2-Aceto-2-hydroxybutanoate <=> (R)-3-Hydroxy-3-methyl-2-oxopentanoate (R05069, EC 1.1.1.86). Catalysed by ketol-acid reductoisomerase: ilvC.
(8) (R)-3-Hydroxy-3-methyl-2-oxopentanoate <=> (R)-2,3-Dihydroxy-3-methylpentanoate. (R)-2,3-Dihydroxy-3-methylpentanoate + NADP+ <=> (R)-3-Hydroxy-3-methyl-2-oxopentanoate + NADPH + H+ (R05068, EC 1.1.1.86). Catalysed by ketol-acid reductoisomerase: ilvC.
(9) (R)-2,3-Dihydroxy-3-methylpentanoate <=> (S)-3-Methyl-2-oxopentanoic acid. (R)-2,3-Dihydroxy-3-methylpentanoate <=> (S)-3-Methyl-2-oxopentanoic acid + H2O (R05070, EC 4.2.1.9). Catalysed by dihydroxy-acid dehydratase: METDI2716, ilvD.
(10) (S)-3-Methyl-2-oxopentanoic acid <=> L-Isoleucine. L-Isoleucine + 2-Oxoglutarate <=> (S)-3-Methyl-2-oxopentanoic acid + L-Glutamate (R02199, EC 2.6.1.42). Catalysed by branched-chain amino acid aminotransferase: METDI3320, METDI4893, METDI5654.

Histidine biosynthesis, PRPP => histidine (module M00026, complete in this genome):
(1) 5-Phospho-alpha-D-ribose 1-diphosphate <=> 1-(5-Phospho-D-ribosyl)-ATP. 1-(5-Phospho-D-ribosyl)-ATP + Diphosphate <=> ATP + 5-Phospho-alpha-D-ribose 1-diphosphate (R01071, EC 2.4.2.17). Catalysed by ATP phosphoribosyltransferase: hisG (METDI2159); ATP phosphoribosyltransferase regulatory subunit: METDI2160.
(2) 1-(5-Phospho-D-ribosyl)-ATP <=> Phosphoribosyl-AMP. 1-(5-Phospho-D-ribosyl)-ATP + H2O <=> Phosphoribosyl-AMP + Diphosphate (R04035, EC 3.6.1.31). Catalysed by phosphoribosyl-ATP pyrophosphohydrolase: hisE (METDI3283).
(3) Phosphoribosyl-AMP <=> 5-(5-Phospho-D-ribosylaminoformimino)-1-(5-phosphoribosyl)-imidazole-4-carboxamide. Phosphoribosyl-AMP + H2O <=> 5-(5-Phospho-D-ribosylaminoformimino)-1-(5-phosphoribosyl)-imidazole-4-carboxamide (R04037, EC 3.5.4.19). Catalysed by phosphoribosyl-AMP cyclohydrolase: hisI (METDI3045).
(4) 5-(5-Phospho-D-ribosylaminoformimino)-1-(5-phosphoribosyl)-imidazole-4-carboxamide <=> N-(5'-Phospho-D-1'-ribulosylformimino)-5-amino-1-(5''-phospho-D-ribosyl)-4-imidazolecarboxamide (R04640, EC 5.3.1.16). Catalysed by phosphoribosylformimino-5-aminoimidazole carboxamide ribotide isomerase: METDI2519, hisA (METDI3281).
(5) N-(5'-Phospho-D-1'-ribulosylformimino)-5-amino-1-(5''-phospho-D-ribosyl)-4-imidazolecarboxamide <=> D-erythro-1-(Imidazol-4-yl)glycerol 3-phosphate. N-(5'-Phospho-D-1'-ribulosylformimino)-5-amino-1-(5''-phospho-D-ribosyl)-4-imidazolecarboxamide + L-Glutamine <=> D-erythro-1-(Imidazol-4-yl)glycerol 3-phosphate + 1-(5'-Phosphoribosyl)-5-amino-4-imidazolecarboxamide + L-Glutamate (R04558, EC 4.3.2.10). Catalysed by imidazole glycerol-phosphate synthase subunit HisF: hisF (METDI3282); imidazole glycerol-phosphate synthase subunit HisH: hisH (METDI3280).
(6) D-erythro-1-(Imidazol-4-yl)glycerol 3-phosphate <=> 3-(Imidazol-4-yl)-2-oxopropyl phosphate. D-erythro-1-(Imidazol-4-yl)glycerol 3-phosphate <=> 3-(Imidazol-4-yl)-2-oxopropyl phosphate + H2O (R03457, EC 4.2.1.19). Catalysed by imidazoleglycerol-phosphate dehydratase: hisB (METDI3278).
(7) 3-(Imidazol-4-yl)-2-oxopropyl phosphate <=> L-Histidinol phosphate. L-Histidinol phosphate + 2-Oxoglutarate <=> 3-(Imidazol-4-yl)-2-oxopropyl phosphate + L-Glutamate (R03243, EC 2.6.1.9). Catalysed by histidinol-phosphate aminotransferase: hisC (METDI2258).
(8) L-Histidinol phosphate <=> L-Histidinol. L-Histidinol phosphate + H2O <=> L-Histidinol + Orthophosphate (R03013, EC 3.1.3.15). Catalysed by histidinol-phosphatase: METDI4713, METDI5609.
(9) L-Histidinol <=> L-Histidinal. L-Histidinol + NAD+ <=> L-Histidinal + NADH + H+ (R03012, EC 1.1.1.23). Catalysed by histidinol dehydrogenase: hisD (METDI2749).
(10) L-Histidinal <=> L-Histidine. L-Histidinal + H2O + NAD+ <=> L-Histidine + NADH + H+ (R01163, EC 1.1.1.23). Catalysed by histidinol dehydrogenase: hisD.

Shikimate pathway, phosphoenolpyruvate + erythrose-4P => chorismate (module M00022, complete in this genome):
(1) Phosphoenolpyruvate + D-Erythrose 4-phosphate <=> 2-Dehydro-3-deoxy-D-arabino-heptonate 7-phosphate. Phosphoenolpyruvate + D-Erythrose 4-phosphate + H2O <=> 2-Dehydro-3-deoxy-D-arabino-heptonate 7-phosphate + Orthophosphate (R01826, EC 2.5.1.54). Catalysed by 3-deoxy-7-phosphoheptulonate synthase: aroG2 (METDI2762).
(2) 2-Dehydro-3-deoxy-D-arabino-heptonate 7-phosphate <=> 3-Dehydroquinate. 2-Dehydro-3-deoxy-D-arabino-heptonate 7-phosphate <=> 3-Dehydroquinate + Orthophosphate (R03083, EC 4.2.3.4). Catalysed by shikimate kinase / 3-dehydroquinate synthase: METDI2309.
(3) 3-Dehydroquinate <=> 3-Dehydroshikimate. 3-Dehydroquinate <=> 3-Dehydroshikimate + H2O (R03084, EC 4.2.1.10). Catalysed by 3-dehydroquinate dehydratase II: aroQ (METDI1576).
(4) 3-Dehydroshikimate <=> Shikimate. Shikimate + NADP+ <=> 3-Dehydroshikimate + NADPH + H+ (R02413, EC 1.1.1.25). Catalysed by shikimate dehydrogenase: METDI2150.
(5) Shikimate <=> Shikimate 3-phosphate. ATP + Shikimate <=> ADP + Shikimate 3-phosphate (R02412, EC 2.7.1.71). Catalysed by shikimate kinase / 3-dehydroquinate synthase: METDI2309.
(6) Shikimate 3-phosphate <=> 5-O-(1-Carboxyvinyl)-3-phosphoshikimate. Phosphoenolpyruvate + Shikimate 3-phosphate <=> Orthophosphate + 5-O-(1-Carboxyvinyl)-3-phosphoshikimate (R03460, EC 2.5.1.19). Catalysed by 3-phosphoshikimate 1-carboxyvinyltransferase: aroA (METDI2900).
(7) 5-O-(1-Carboxyvinyl)-3-phosphoshikimate <=> Chorismate. 5-O-(1-Carboxyvinyl)-3-phosphoshikimate <=> Chorismate + Orthophosphate (R01714, EC 4.2.3.5). Catalysed by chorismate synthase: aroC (METDI3761).

Tryptophan biosynthesis, chorismate => tryptophan (module M00023, complete in this genome):
(1) Chorismate <=> Anthranilate. Chorismate + Ammonia <=> Anthranilate + Pyruvate + H2O (R00985, EC 4.1.3.27). Catalysed by anthranilate synthase component I: trpE (METDI5718); anthranilate synthase component II: trpG (METDI5721). Alternatively: Chorismate + L-Glutamine <=> Anthranilate + Pyruvate + L-Glutamate (R00986, EC 4.1.3.27). Catalysed by anthranilate synthase component I: trpE; anthranilate synthase component II: trpG.
(2) Anthranilate <=> N-(5-Phospho-D-ribosyl)anthranilate. N-(5-Phospho-D-ribosyl)anthranilate + Diphosphate <=> Anthranilate + 5-Phospho-alpha-D-ribose 1-diphosphate (R01073, EC 2.4.2.18). Catalysed by anthranilate phosphoribosyltransferase: trpD (METDI5722).
(3) N-(5-Phospho-D-ribosyl)anthranilate <=> 1-(2-Carboxyphenylamino)-1-deoxy-D-ribulose 5-phosphate (R03509, EC 5.3.1.24). Catalysed by phosphoribosylanthranilate isomerase: trpF (METDI0055).
(4) 1-(2-Carboxyphenylamino)-1-deoxy-D-ribulose 5-phosphate <=> Indoleglycerol phosphate. 1-(2-Carboxyphenylamino)-1-deoxy-D-ribulose 5-phosphate <=> Indoleglycerol phosphate + CO2 + H2O (R03508, EC 4.1.1.48). Catalysed by indole-3-glycerol phosphate synthase: trpC (METDI5723).
(5) Indoleglycerol phosphate <=> L-Tryptophan. L-Serine + Indoleglycerol phosphate <=> L-Tryptophan + D-Glyceraldehyde 3-phosphate + H2O (R02722, EC 4.2.1.20). Catalysed by tryptophan synthase alpha chain: trpA (METDI5482); tryptophan synthase beta chain: trpB (METDI0054).

Threonine biosynthesis, aspartate => homoserine => threonine (module M00018, complete in this genome):
(1) L-Aspartate <=> 4-Phospho-L-aspartate. ATP + L-Aspartate <=> ADP + 4-Phospho-L-aspartate (R00480, EC 2.7.2.4). Catalysed by aspartate kinase: ask (METDI1104).
(2) 4-Phospho-L-aspartate <=> L-Aspartate 4-semialdehyde. L-Aspartate 4-semialdehyde + Orthophosphate + NADP+ <=> 4-Phospho-L-aspartate + NADPH + H+ (R02291, EC 1.2.1.11). Catalysed by aspartate-semialdehyde dehydrogenase: asdB (METDI3465).
(3) L-Aspartate 4-semialdehyde <=> L-Homoserine. L-Homoserine + NAD+ <=> L-Aspartate 4-semialdehyde + NADH + H+ (R01773, EC 1.1.1.3). Catalysed by homoserine dehydrogenase: hom (METDI2730). Alternatively: L-Homoserine + NADP+ <=> L-Aspartate 4-semialdehyde + NADPH + H+ (R01775, EC 1.1.1.3). Catalysed by homoserine dehydrogenase: hom.
(4) L-Homoserine <=> O-Phospho-L-homoserine. ATP + L-Homoserine <=> ADP + O-Phospho-L-homoserine (R01771, EC 2.7.1.39). Catalysed by homoserine kinase type II: thrB (METDI3327).
(5) O-Phospho-L-homoserine <=> L-Threonine. O-Phospho-L-homoserine + H2O <=> L-Threonine + Orthophosphate (R01466, EC 4.2.3.1). Catalysed by threonine synthase: thrC (METDI4045).

Lycopene biosynthesis, geranylgeranyl-PP => lycopene (module M00097, complete in this genome):
(1) Geranylgeranyl diphosphate <=> Prephytoene diphosphate. 2 Geranylgeranyl diphosphate <=> Diphosphate + Prephytoene diphosphate (R02065, EC 2.5.1.32). Catalysed by 15-cis-phytoene synthase: crtB (METDI3784), METDI5228.
(2) Prephytoene diphosphate <=> 15-cis-Phytoene. Prephytoene diphosphate <=> Diphosphate + 15-cis-Phytoene (R04218, EC 2.5.1.32). Catalysed by 15-cis-phytoene synthase: crtB, METDI5228.
(3) 15-cis-Phytoene <=> 15,9'-dicis-Phytofluene. Reaction R09653. No gene is listed for this step.
(4) 15,9'-dicis-Phytofluene <=> 9,15,9'-tricis-zeta-Carotene. Reaction R09654. No gene is listed for this step.
(5) 9,15,9'-tricis-zeta-Carotene <=> 9,9'-dicis-zeta-Carotene. Reaction R09655. No gene is listed for this step.
(6) 9,9'-dicis-zeta-Carotene <=> 7,9,9'-tricis-Neurosporene. Reaction R09656. No gene is listed for this step.
(7) 7,9,9'-tricis-Neurosporene <=> 7,9,7',9'-tetracis-Lycopene. Reaction R09658. No gene is listed for this step.
(8) 7,9,7',9'-tetracis-Lycopene <=> Lycopene. Reaction R07512. No gene is listed for this step.
(9) From the product of step 2: 15-cis-Phytoene <=> all-trans-Phytofluene. 15-cis-Phytoene + Acceptor <=> all-trans-Phytofluene + Reduced acceptor (R09692, EC 1.3.99.28, 1.3.99.29, 1.3.99.31). Catalysed by phytoene desaturase: crtI (METDI3783), METDI4245.
(10) all-trans-Phytofluene <=> all-trans-zeta-Carotene. all-trans-Phytofluene + Acceptor <=> all-trans-zeta-Carotene + Reduced acceptor (R04787, EC 1.3.99.28, 1.3.99.29, 1.3.99.31). Catalysed by phytoene desaturase: crtI, METDI4245.
(11) all-trans-zeta-Carotene <=> all-trans-Neurosporene. all-trans-zeta-Carotene + Reduced acceptor + Oxygen <=> all-trans-Neurosporene + 2 H2O + Acceptor (R04798, EC 1.3.99.26, 1.3.99.28, 1.3.99.31). Catalysed by phytoene desaturase: crtI, METDI4245.
(12) all-trans-Neurosporene <=> Lycopene. all-trans-Neurosporene + Reduced acceptor + Oxygen <=> Lycopene + Acceptor + 2 H2O (R04800, EC 1.3.99.26, 1.3.99.31). Catalysed by phytoene desaturase: crtI, METDI4245.

Spirilloxanthin biosynthesis, bacteria, lycopene => spirilloxanthin (module M01039, complete in this genome):
(1) Lycopene <=> 1-Hydroxy-1,2-dihydrolycopene. Lycopene + H2O <=> 1-Hydroxy-1,2-dihydrolycopene (R07519, EC 4.2.1.131). Catalysed by carotenoid 1,2-hydratase: crtC (METDI3491).
(2) 1-Hydroxy-1,2-dihydrolycopene <=> 3,4-Dehydrorhodopin. 1-Hydroxy-1,2-dihydrolycopene + Acceptor <=> 3,4-Dehydrorhodopin + Reduced acceptor (R07520, EC 1.3.99.27). Catalysed by 1-hydroxycarotenoid 3,4-desaturase: METDI3492.
(3) 3,4-Dehydrorhodopin <=> Anhydrorhodovibrin. 3,4-Dehydrorhodopin + S-Adenosyl-L-methionine <=> Anhydrorhodovibrin + S-Adenosyl-L-homocysteine (R07521, EC 2.1.1.210). Catalysed by demethylspheroidene O-methyltransferase: crtF (METDI3494).
(4) Anhydrorhodovibrin <=> Rhodovibrin. Anhydrorhodovibrin + H2O <=> Rhodovibrin (R07522, EC 4.2.1.131). Catalysed by carotenoid 1,2-hydratase: crtC.
(5) Rhodovibrin <=> Hydroxyspirilloxanthin (R07523, EC 1.3.99.27). Catalysed by 1-hydroxycarotenoid 3,4-desaturase: METDI3492.
(6) Hydroxyspirilloxanthin <=> Spirilloxanthin. Hydroxyspirilloxanthin + S-Adenosyl-L-methionine <=> Spirilloxanthin + S-Adenosyl-L-homocysteine (R07524, EC 2.1.1.210). Catalysed by demethylspheroidene O-methyltransferase: crtF.

Leucine biosynthesis, 2-oxoisovalerate => 2-oxoisocaproate (module M00432, complete in this genome):
(1) 3-Methyl-2-oxobutanoic acid + Acetyl-CoA <=> alpha-Isopropylmalate. alpha-Isopropylmalate + CoA <=> Acetyl-CoA + 3-Methyl-2-oxobutanoic acid + H2O (R01213, EC 2.3.3.13). Catalysed by 2-isopropylmalate synthase: leuA (METDI3433).
(2) alpha-Isopropylmalate <=> (2R,3S)-3-Isopropylmalate. alpha-Isopropylmalate <=> 2-Isopropylmaleate + H2O (R03968, EC 4.2.1.33). Catalysed by 3-isopropylmalate/(R)-2-methylmalate dehydratase large subunit: leuC (METDI5398); 3-isopropylmalate/(R)-2-methylmalate dehydratase small subunit: leuD (METDI0169). Then: (2R,3S)-3-Isopropylmalate <=> 2-Isopropylmaleate + H2O (R04001, EC 4.2.1.33). Catalysed by 3-isopropylmalate/(R)-2-methylmalate dehydratase large subunit: leuC; 3-isopropylmalate/(R)-2-methylmalate dehydratase small subunit: leuD.
(3) (2R,3S)-3-Isopropylmalate => 4-Methyl-2-oxopentanoate. (2R,3S)-3-Isopropylmalate + NAD+ <=> (2S)-2-Isopropyl-3-oxosuccinate + NADH + H+ (R04426, EC 1.1.1.85). Catalysed by 3-isopropylmalate dehydrogenase: leuB (METDI3254). Then: 4-Methyl-2-oxopentanoate + CO2 <=> (2S)-2-Isopropyl-3-oxosuccinate (R01652). Non-enzymatic.

dTDP-L-Rha biosynthesis, Glc-1P => dTDP-L-Rha (module M00793, complete in this genome):
(1) D-Glucose 1-phosphate <=> dTDP-glucose. dTTP + D-Glucose 1-phosphate <=> Diphosphate + dTDP-glucose (R02328, EC 2.7.7.24). Catalysed by glucose-1-phosphate thymidylyltransferase: rffH (METDI3177), rffH (p1METDI0035).
(2) dTDP-glucose <=> dTDP-4-oxo-6-deoxy-D-glucose. dTDP-glucose <=> dTDP-4-oxo-6-deoxy-D-glucose + H2O (R06513, EC 4.2.1.46). Catalysed by dTDP-glucose 4,6-dehydratase: rffG (METDI3175), rffG (p1METDI0033).
(3) dTDP-4-oxo-6-deoxy-D-glucose <=> dTDP-4-dehydro-beta-L-rhamnose (R06514, EC 5.1.3.13). Catalysed by dTDP-4-dehydrorhamnose 3,5-epimerase: rfbC (METDI0986), rfbC (METDI3174).
(4) dTDP-4-dehydro-beta-L-rhamnose <=> dTDP-L-rhamnose. dTDP-L-rhamnose + NADP+ <=> dTDP-4-dehydro-beta-L-rhamnose + NADPH + H+ (R02777, EC 1.1.1.133). Catalysed by dTDP-4-dehydrorhamnose reductase: rfbD (METDI3176), rfbD (p1METDI0034).

Cysteine biosynthesis, serine => cysteine (module M00021, complete in this genome):
(1) L-Serine <=> O-Acetyl-L-serine. L-Serine + Acetyl-CoA <=> O-Acetyl-L-serine + CoA (R00586, EC 2.3.1.30). Catalysed by serine O-acetyltransferase: cysE-2 (METDI1752), cysE-1 (METDI2880).
(2) O-Acetyl-L-serine + Hydrogen sulfide <=> L-Cysteine. O-Acetyl-L-serine + Hydrogen sulfide <=> L-Cysteine + Acetate (R00897, EC 2.5.1.47). Catalysed by cysteine synthase: cysK (METDI1120), cysK (METDI2049).

Riboflavin biosynthesis, plants and bacteria, GTP => riboflavin/FMN/FAD (module M00125, partly present):
(1) GTP <=> 2,5-Diamino-6-(5-phospho-D-ribosylamino)pyrimidin-4(3H)-one. GTP + 4 H2O <=> Formate + 2,5-Diamino-6-(5-phospho-D-ribosylamino)pyrimidin-4(3H)-one + 2 Orthophosphate (R00425, EC 3.5.4.25). Catalysed by 3,4-dihydroxy 2-butanone 4-phosphate synthase / GTP cyclohydrolase II: ribAB (METDI3762).
(2) 2,5-Diamino-6-(5-phospho-D-ribosylamino)pyrimidin-4(3H)-one <=> 5-Amino-6-(5'-phosphoribosylamino)uracil. 2,5-Diamino-6-(5-phospho-D-ribosylamino)pyrimidin-4(3H)-one + H2O <=> 5-Amino-6-(5'-phosphoribosylamino)uracil + Ammonia (R03459, EC 3.5.4.26). Catalysed by diaminohydroxyphosphoribosylaminopyrimidine deaminase / 5-amino-6-(5-phosphoribosylamino)uracil reductase: ribD (METDI3956).
(3) 5-Amino-6-(5'-phosphoribosylamino)uracil <=> 5-Amino-6-(5'-phospho-D-ribitylamino)uracil. 5-Amino-6-(5'-phospho-D-ribitylamino)uracil + NADP+ <=> 5-Amino-6-(5'-phosphoribosylamino)uracil + NADPH + H+ (R03458, EC 1.1.1.193). Catalysed by diaminohydroxyphosphoribosylaminopyrimidine deaminase / 5-amino-6-(5-phosphoribosylamino)uracil reductase: ribD.
(4) 5-Amino-6-(5'-phospho-D-ribitylamino)uracil <=> 5-Amino-6-(1-D-ribitylamino)uracil. Reaction R07280. No gene is listed for this step.
(5) New starting compound: D-Ribulose 5-phosphate <=> L-3,4-Dihydroxybutan-2-one 4-phosphate. D-Ribulose 5-phosphate <=> L-3,4-Dihydroxybutan-2-one 4-phosphate + Formate (R07281, EC 4.1.99.12). Catalysed by 3,4-dihydroxy 2-butanone 4-phosphate synthase / GTP cyclohydrolase II: ribAB.
(6) 5-Amino-6-(1-D-ribitylamino)uracil + L-3,4-Dihydroxybutan-2-one 4-phosphate <=> 6,7-Dimethyl-8-(D-ribityl)lumazine. 5-Amino-6-(1-D-ribitylamino)uracil + L-3,4-Dihydroxybutan-2-one 4-phosphate <=> 6,7-Dimethyl-8-(D-ribityl)lumazine + 2 H2O + Orthophosphate (R04457, EC 2.5.1.78). Catalysed by 6,7-dimethyl-8-ribityllumazine synthase: ribE (METDI3950).
(7) 6,7-Dimethyl-8-(D-ribityl)lumazine <=> Riboflavin. 2 6,7-Dimethyl-8-(D-ribityl)lumazine <=> Riboflavin + 5-Amino-6-(1-D-ribitylamino)uracil (R00066, EC 2.5.1.9). Catalysed by riboflavin synthase: ribE (METDI3955).
(8) Riboflavin <=> FMN. ATP + Riboflavin <=> ADP + FMN (R00549, EC 2.7.1.26). Catalysed by riboflavin kinase / FMN adenylyltransferase: ribF (METDI0490).
(9) FMN <=> FAD. ATP + FMN <=> Diphosphate + FAD (R00161, EC 2.7.7.2). Catalysed by riboflavin kinase / FMN adenylyltransferase: ribF.

C5 isoprenoid biosynthesis, non-mevalonate pathway (module M00096, partly present):
(1) D-Glyceraldehyde 3-phosphate + Pyruvate <=> 1-Deoxy-D-xylulose 5-phosphate. Pyruvate + D-Glyceraldehyde 3-phosphate <=> 1-Deoxy-D-xylulose 5-phosphate + CO2 (R05636, EC 2.2.1.7). Catalysed by 1-deoxy-D-xylulose-5-phosphate synthase: dxs (METDI2700), dxs (METDI5312).
(2) 1-Deoxy-D-xylulose 5-phosphate <=> 2-C-Methyl-D-erythritol 4-phosphate. 2-C-Methyl-D-erythritol 4-phosphate + NADP+ <=> 1-Deoxy-D-xylulose 5-phosphate + NADPH + H+ (R05688, EC 1.1.1.267). Catalysed by 1-deoxy-D-xylulose-5-phosphate reductoisomerase: dxr (METDI2849).
(3) 2-C-Methyl-D-erythritol 4-phosphate <=> 4-(Cytidine 5'-diphospho)-2-C-methyl-D-erythritol. 2-C-Methyl-D-erythritol 4-phosphate + CTP <=> 4-(Cytidine 5'-diphospho)-2-C-methyl-D-erythritol + Diphosphate (R05633, EC 2.7.7.60). Catalysed by 2-C-methyl-D-erythritol 4-phosphate cytidylyltransferase / 2-C-methyl-D-erythritol 2,4-cyclodiphosphate synthase: ispDF (METDI3585).
(4) 4-(Cytidine 5'-diphospho)-2-C-methyl-D-erythritol <=> 2-Phospho-4-(cytidine 5'-diphospho)-2-C-methyl-D-erythritol. 4-(Cytidine 5'-diphospho)-2-C-methyl-D-erythritol + ATP <=> 2-Phospho-4-(cytidine 5'-diphospho)-2-C-methyl-D-erythritol + ADP (R05634, EC 2.7.1.148). Catalysed by 4-diphosphocytidyl-2-C-methyl-D-erythritol kinase: ispE (METDI3885).
(5) 2-Phospho-4-(cytidine 5'-diphospho)-2-C-methyl-D-erythritol <=> 2-C-Methyl-D-erythritol 2,4-cyclodiphosphate. 2-Phospho-4-(cytidine 5'-diphospho)-2-C-methyl-D-erythritol <=> 2-C-Methyl-D-erythritol 2,4-cyclodiphosphate + CMP (R05637, EC 4.6.1.12). Catalysed by 2-C-methyl-D-erythritol 2,4-cyclodiphosphate synthase: ispF (METDI4485); 2-C-methyl-D-erythritol 4-phosphate cytidylyltransferase / 2-C-methyl-D-erythritol 2,4-cyclodiphosphate synthase: ispDF.
(6) 2-C-Methyl-D-erythritol 2,4-cyclodiphosphate <=> 1-Hydroxy-2-methyl-2-butenyl 4-diphosphate. 2-C-Methyl-D-erythritol 2,4-cyclodiphosphate + 2 Reduced ferredoxin <=> 1-Hydroxy-2-methyl-2-butenyl 4-diphosphate + H2O + 2 Oxidized ferredoxin (R08689, EC 1.17.7.1). Catalysed by (E)-4-hydroxy-3-methylbut-2-enyl-diphosphate synthase: gcpE (METDI2263). Alternatively: 1-Hydroxy-2-methyl-2-butenyl 4-diphosphate + H2O + Oxidized flavodoxin <=> 2-C-Methyl-D-erythritol 2,4-cyclodiphosphate + Reduced flavodoxin (R10859, EC 1.17.7.3). Catalysed by (E)-4-hydroxy-3-methylbut-2-enyl-diphosphate synthase: gcpE.
(7) 1-Hydroxy-2-methyl-2-butenyl 4-diphosphate <=> Isopentenyl diphosphate. 1-Hydroxy-2-methyl-2-butenyl 4-diphosphate + 2 Reduced ferredoxin + 2 H+ <=> Isopentenyl diphosphate + 2 Oxidized ferredoxin + H2O (R05884, EC 1.17.7.4). Catalysed by 4-hydroxy-3-methylbut-2-en-1-yl diphosphate reductase: ispH (METDI3326).
(8) Isopentenyl diphosphate <=> Dimethylallyl diphosphate. Reaction R01123. No gene is listed for this step.

Photorespiration (module M00532, partly present):
(1) D-Ribulose 1,5-bisphosphate <=> 2-Phosphoglycolate + 3-Phospho-D-glycerate. Reaction R03140. No gene is listed for this step.
(2) 2-Phosphoglycolate <=> Glycolate. 2-Phosphoglycolate + H2O <=> Glycolate + Orthophosphate (R01334, EC 3.1.3.18). Catalysed by phosphoglycolate phosphatase: METDI0153, METDI2814, METDI3078.
(3) Glycolate + Oxygen <=> Glyoxylate + Hydrogen peroxide (R00475, EC 1.1.3.15). Catalysed by glycolate dehydrogenase FAD-linked subunit: METDI1066; glycolate dehydrogenase FAD-binding subunit: METDI5844; glycolate dehydrogenase iron-sulfur subunit: glcF (METDI3939).
(4) Hydrogen peroxide <=> Oxygen. 2 Hydrogen peroxide <=> Oxygen + 2 H2O (R00009, EC 1.11.1.6). Catalysed by catalase: METDI0111, katA (METDI0162), METDI3096, katA (METDI3998).
(5) From the product of step 3: Glyoxylate + L-Glutamate <=> 2-Oxoglutarate + Glycine. Glycine + 2-Oxoglutarate <=> Glyoxylate + L-Glutamate (R00372, EC 2.6.1.44). Catalysed by alanine-glyoxylate transaminase / serine-glyoxylate transaminase / serine-pyruvate transaminase: sga (METDI2478), sga (METDI5202).
  Alternative to step 5: Glyoxylate => Glycine. L-Alanine + Glyoxylate <=> Pyruvate + Glycine (R00369, EC 2.6.1.44). Catalysed by alanine-glyoxylate transaminase / serine-glyoxylate transaminase / serine-pyruvate transaminase: sga.
(6) Glycine <=> L-Serine. 5,10-Methylenetetrahydrofolate + Glycine + H2O <=> Tetrahydrofolate + L-Serine (R00945, EC 2.1.2.1). Catalysed by glycine hydroxymethyltransferase: glyA (METDI3959).
(7) L-Serine + Glyoxylate <=> Hydroxypyruvate + Glycine (R00588, EC 2.6.1.45). Catalysed by alanine-glyoxylate transaminase / serine-glyoxylate transaminase / serine-pyruvate transaminase: sga.
(8) Hydroxypyruvate <=> D-Glycerate. D-Glycerate + NAD+ <=> Hydroxypyruvate + NADH + H+ (R01388, EC 1.1.1.26, 1.1.1.29). Catalysed by glyoxylate reductase: METDI0491; glycerate dehydrogenase: hprA (METDI2479).
(9) D-Glycerate <=> 3-Phospho-D-glycerate. Reaction R01514. No gene is listed for this step.
(10) From the product of step 7: Glycine <=> Ammonia. Glycine + Tetrahydrofolate + NAD+ <=> 5,10-Methylenetetrahydrofolate + Ammonia + CO2 + NADH + H+ (R01221, EC 1.4.1.27). Catalysed by glycine cleavage system P protein (glycine dehydrogenase): gcvP (METDI0990); dihydrolipoyl dehydrogenase: lpd (METDI2316), lpd (METDI3557), METDI5075; glycine cleavage system T protein (aminomethyltransferase): gcvT (METDI0992); glycine cleavage system H protein: gcvH (METDI0991).

Lysine biosynthesis, DAP aminotransferase pathway, aspartate => lysine (module M00527, partly present):
(1) L-Aspartate <=> 4-Phospho-L-aspartate. Reaction R00480 (ask), as in step 1 of module M00018.
(2) 4-Phospho-L-aspartate <=> L-Aspartate 4-semialdehyde. Reaction R02291 (asdB), as in step 2 of module M00018.
(3) L-Aspartate 4-semialdehyde <=> (2S,4S)-4-Hydroxy-2,3,4,5-tetrahydrodipicolinate. L-Aspartate 4-semialdehyde + Pyruvate <=> (2S,4S)-4-Hydroxy-2,3,4,5-tetrahydrodipicolinate + H2O (R10147, EC 4.3.3.7). Catalysed by 4-hydroxy-tetrahydrodipicolinate synthase: METDI0677, dapA (METDI3978).
(4) (2S,4S)-4-Hydroxy-2,3,4,5-tetrahydrodipicolinate <=> 2,3,4,5-Tetrahydrodipicolinate. 2,3,4,5-Tetrahydrodipicolinate + NAD+ + H2O <=> (2S,4S)-4-Hydroxy-2,3,4,5-tetrahydrodipicolinate + NADH + H+ (R04198, EC 1.17.1.8). Catalysed by 4-hydroxy-tetrahydrodipicolinate reductase: dapB (METDI3235). Alternatively: 2,3,4,5-Tetrahydrodipicolinate + NADP+ + H2O <=> (2S,4S)-4-Hydroxy-2,3,4,5-tetrahydrodipicolinate + NADPH + H+ (R04199, EC 1.17.1.8). Catalysed by 4-hydroxy-tetrahydrodipicolinate reductase: dapB.
(5) 2,3,4,5-Tetrahydrodipicolinate <=> LL-2,6-Diaminoheptanedioate. Reaction R07613. No gene is listed for this step.
(6) LL-2,6-Diaminoheptanedioate <=> meso-2,6-Diaminoheptanedioate (R02735, EC 5.1.1.7). Catalysed by diaminopimelate epimerase: dapF (METDI3479).
(7) meso-2,6-Diaminoheptanedioate <=> L-Lysine. meso-2,6-Diaminoheptanedioate <=> L-Lysine + CO2 (R00451, EC 4.1.1.20). Catalysed by diaminopimelate decarboxylase: lysA (METDI2469), METDI4229.

Heme biosynthesis, plants and bacteria, glutamate => heme (module M00121, partly present):
(1) L-Glutamate <=> L-Glutamyl-tRNA(Glu). tRNA(Glu) + L-Glutamate + ATP <=> L-Glutamyl-tRNA(Glu) + Diphosphate + AMP (R05578, EC 6.1.1.17). Catalysed by glutamyl-tRNA synthetase: gltX (METDI5734), gltX (METDI5807).
(2) L-Glutamyl-tRNA(Glu) <=> (S)-4-Amino-5-oxopentanoate. Reaction R04109. No gene is listed for this step.
(3) (S)-4-Amino-5-oxopentanoate <=> 5-Aminolevulinate. Reaction R02272. No gene is listed for this step.
(4) 5-Aminolevulinate <=> Porphobilinogen. 2 5-Aminolevulinate <=> Porphobilinogen + 2 H2O (R00036, EC 4.2.1.24). Catalysed by porphobilinogen synthase: hemB (METDI5242).
(5) Porphobilinogen <=> Hydroxymethylbilane. 4 Porphobilinogen + H2O <=> Hydroxymethylbilane + 4 Ammonia (R00084, EC 2.5.1.61). Catalysed by hydroxymethylbilane synthase: hemC (METDI5906).
(6) Hydroxymethylbilane <=> Uroporphyrinogen III. Hydroxymethylbilane <=> Uroporphyrinogen III + H2O (R03165, EC 4.2.1.75). Catalysed by uroporphyrinogen-III synthase: METDI0835.
(7) Uroporphyrinogen III <=> Coproporphyrinogen III. Uroporphyrinogen III <=> Coproporphyrinogen III + 4 CO2 (R03197, EC 4.1.1.37). Catalysed by uroporphyrinogen decarboxylase: hemE (METDI2155).
(8) Coproporphyrinogen III <=> Protoporphyrinogen IX. Coproporphyrinogen III + Oxygen <=> Protoporphyrinogen IX + 2 CO2 + 2 H2O (R03220, EC 1.3.3.3). Catalysed by coproporphyrinogen III oxidase: hemF (METDI0653).
(9) Protoporphyrinogen IX => Protoporphyrin. Protoporphyrinogen IX + 3 Acceptor <=> Protoporphyrin + 3 Reduced acceptor (R12605, EC 1.3.99.-). Catalysed by protoporphyrinogen IX oxidase: conserved hypothetical protein (METDI2157).
(10) Protoporphyrin <=> Heme. Protoporphyrin + Fe2+ <=> Heme + 2 H+ (R00310, EC 4.98.1.1). Catalysed by protoporphyrin/coproporphyrin ferrochelatase: hemH (METDI2134).

Siroheme biosynthesis, glutamyl-tRNA => siroheme (module M00846, partly present):
(1) L-Glutamyl-tRNA(Glu) <=> (S)-4-Amino-5-oxopentanoate. Reaction R04109. No gene is listed for this step.
(2) (S)-4-Amino-5-oxopentanoate <=> 5-Aminolevulinate. Reaction R02272. No gene is listed for this step.
(3) 5-Aminolevulinate <=> Porphobilinogen. Reaction R00036 (hemB), as in step 4 of module M00121.
(4) Porphobilinogen <=> Hydroxymethylbilane. Reaction R00084 (hemC), as in step 5 of module M00121.
(5) Hydroxymethylbilane <=> Uroporphyrinogen III. Reaction R03165 (METDI0835), as in step 6 of module M00121.
(6) Uroporphyrinogen III <=> Precorrin 2. 2 S-Adenosyl-L-methionine + Uroporphyrinogen III <=> 2 S-Adenosyl-L-homocysteine + Precorrin 2 (R03194, EC 2.1.1.107). Catalysed by uroporphyrin-III C-methyltransferase / precorrin-2 dehydrogenase / sirohydrochlorin ferrochelatase: cysG (METDI4011).
(7) Precorrin 2 <=> Sirohydrochlorin. Precorrin 2 + NAD+ <=> Sirohydrochlorin + NADH + H+ (R03947, EC 1.3.1.76). Catalysed by uroporphyrin-III C-methyltransferase / precorrin-2 dehydrogenase / sirohydrochlorin ferrochelatase: cysG.
(8) Sirohydrochlorin <=> Siroheme. Siroheme + 2 H+ <=> Fe2+ + Sirohydrochlorin (R02864, EC 4.99.1.4). Catalysed by uroporphyrin-III C-methyltransferase / precorrin-2 dehydrogenase / sirohydrochlorin ferrochelatase: cysG.

Ubiquinone biosynthesis, prokaryotes, chorismate (+ polyprenyl-PP) => ubiquinol (module M00117, partly present):
(1) Chorismate <=> 4-Hydroxybenzoate. Reaction R01302. No gene is listed for this step.
(2) 4-Hydroxybenzoate + all-trans-Polyprenyl diphosphate <=> 4-Hydroxy-3-polyprenylbenzoate. all-trans-Polyprenyl diphosphate + 4-Hydroxybenzoate <=> 4-Hydroxy-3-polyprenylbenzoate + Diphosphate (R05000, EC 2.5.1.39). Catalysed by 4-hydroxybenzoate polyprenyltransferase: ubiA (METDI1039).
(3) 4-Hydroxy-3-polyprenylbenzoate <=> 2-Polyprenylphenol. Reaction R04985. No gene is listed for this step.
(4) 2-Polyprenylphenol <=> 2-Polyprenyl-6-hydroxyphenol. Reaction R08768. No gene is listed for this step.
(5) 2-Polyprenyl-6-hydroxyphenol <=> 2-Polyprenyl-6-methoxyphenol. 2-Polyprenyl-6-hydroxyphenol + S-Adenosyl-L-methionine <=> 2-Polyprenyl-6-methoxyphenol + S-Adenosyl-L-homocysteine (R08769, EC 2.1.1.222). Catalysed by 2-polyprenyl-6-hydroxyphenyl methylase / 3-demethylubiquinone-9 3-methyltransferase: METDI1105.
(6) 2-Polyprenyl-6-methoxyphenol <=> 2-Methoxy-6-all-trans-polyprenyl-1,4-benzoquinol. 2-Polyprenyl-6-methoxyphenol + Oxygen <=> 2-Methoxy-6-all-trans-polyprenyl-1,4-benzoquinol + H2O (R12658, EC 1.14.13.-). Catalysed by 2-octaprenyl-6-methoxyphenol hydroxylase: METDI2854, ubiH (METDI4888).
(7) 2-Methoxy-6-all-trans-polyprenyl-1,4-benzoquinol <=> 5-Methoxy-2-methyl-3-(all-trans-polyprenyl)benzene-1,4-diol. S-Adenosyl-L-methionine + 2-Methoxy-6-all-trans-polyprenyl-1,4-benzoquinol <=> S-Adenosyl-L-homocysteine + 5-Methoxy-2-methyl-3-(all-trans-polyprenyl)benzene-1,4-diol (R09737, EC 2.1.1.201). Catalysed by demethylmenaquinone methyltransferase / 2-methoxy-6-polyprenyl-1,4-benzoquinol methylase: ubiE (METDI4921).
(8) 5-Methoxy-2-methyl-3-(all-trans-polyprenyl)benzene-1,4-diol <=> 3-Demethylubiquinol. Reaction R12067. No gene is listed for this step.
